One subsystem of Lactobacillus pobuzihii E100301 = KCTC 13174 (Tjmoutinho/Lactobacillus), a genome-scale metabolic model of Ligilactobacillus pobuzihii E100301 = KCTC 13174: 16 reactions and 19 genes.
The model file names no subsystems; reactions are grouped by the subsystem or pathway that their identifiers have in BiGG, VMH, KEGG or MetaCyc, so a group may be only a fragment of its pathway.

1. ATP:L-aspartate 4-phosphotransferase, EC 2.7.2.4
   ATP + L-Aspartate <-> ADP + 4-Phospho-L-aspartate  (cytosol)
   Genes: 1242253_._4_._peg_._1183

2. L-Aspartate-4-semialdehyde:NADP+ oxidoreductase (phosphorylating), EC 1.2.1.11
   NADPH + H+ + 4-Phospho-L-aspartate -> NADP + Phosphate + L-Aspartate4-semialdehyde  (cytosol)
   Genes: 1242253_._4_._peg_._1589 or 1242253_._4_._peg_._1589

3. L-Homoserine:NAD+ oxidoreductase, EC 1.1.1.3
   NAD + L-Homoserine <-> NADH + H+ + L-Aspartate4-semialdehyde  (cytosol)
   Genes: 1242253_._4_._peg_._1747 or 1242253_._4_._peg_._1747

4. L-Homoserine:NADP+ oxidoreductase, EC 1.1.1.3
   NADP + L-Homoserine <-> NADPH + H+ + L-Aspartate4-semialdehyde  (cytosol)
   Genes: 1242253_._4_._peg_._1747 or 1242253_._4_._peg_._1747

5. ATP:(R)-glycerate 3-phosphotransferase, EC 2.7.1.31
   ATP + Glycerate <-> ADP + H+ + 3-Phosphoglycerate  (cytosol)
   Genes: 1242253_._4_._peg_._647 or 1242253_._4_._peg_._555

6. 3-Phospho-D-glycerate:NAD+ 2-oxidoreductase, EC 1.1.1.95
   NAD + 3-Phosphoglycerate <-> NADH + H+ + 3-Phosphonooxypyruvate  (cytosol)
   Genes: 1242253_._4_._peg_._349 or 1242253_._4_._peg_._911

7. 5,10-Methylenetetrahydrofolate:glycine hydroxymethyltransferase, EC 2.1.2.1
   H2O + Glycine + 5-10-Methylenetetrahydrofolate <-> L-Serine + Tetrahydrofolate  (cytosol)
   Genes: 1242253_._4_._peg_._96

8. L-serine ammonia-lyase, EC 4.2.1.13, 4.3.1.17, 4.3.1.19
   L-Serine -> NH3 + Pyruvate  (cytosol)
   Genes: 1242253_._4_._peg_._1865 and 1242253_._4_._peg_._1866

9. L-serine hydro-lyase (adding hydrogen sulfide, L-cysteine-forming), EC 4.2.1.22
   L-Serine + H+ + H2S <-> H2O + L-Cysteine  (cytosol)
   Genes: 1242253_._4_._peg_._1718

10. D-Glycerate:NADP+ 2-oxidoreductase, EC 1.1.1.79, 1.1.1.81
   NADP + Glycerate <-> NADPH + H+ + Hydroxypyruvate  (cytosol)
   Genes: 1242253_._4_._peg_._1722 or 1242253_._4_._peg_._1722

11. D-Glycerate:NAD+ 2-oxidoreductase, EC 1.1.1.26, 1.1.1.29, 1.1.1.81
   NAD + Glycerate <-> NADH + H+ + Hydroxypyruvate  (cytosol)
   Genes: 1242253_._4_._peg_._1722 or 1242253_._4_._peg_._1722 or 1242253_._4_._peg_._1722

12. L-Arginine:glycine amidinotransferase, EC 2.1.4.1
   Glycine + L-Arginine <-> Ornithine + Glycocyamine  (cytosol)
   Genes: 1242253_._4_._peg_._1054

13. O-phospho-L-serine phosphohydrolase, EC 3.1.3.3
   H2O + phosphoserine -> Phosphate + L-Serine  (cytosol)
   Genes: 1242253_._4_._peg_._576

14. rxn12191, EC 1.1.1.-, 1.1.1.1
   NADP + Choline <-> NADPH + H+ + Betaine aldehyde  (cytosol)
   Genes: 1242253_._4_._peg_._1609 or 1242253_._4_._peg_._1724 or 1242253_._4_._peg_._740 or 1242253_._4_._peg_._786

15. choline dehydrogenase, EC 1.1.1.1
   NAD + Choline <-> NADH + H+ + Betaine aldehyde  (cytosol)
   Genes: 1242253_._4_._peg_._1609 or 1242253_._4_._peg_._1724 or 1242253_._4_._peg_._740 or 1242253_._4_._peg_._786

16. L-cystathionine cysteine-lyase (deaminating; 2-oxobutanoate-forming), EC 4.4.1.1
   H2O + Cystathionine -> NH3 + L-Cysteine + 2-Oxobutyrate  (cytosol)
   Genes: 1242253_._4_._peg_._1717

Subsystem: Glycine, serine and threonine metabolism